One subsystem of HOT1A3_NCBI_EC_numbers_gapfill_model_SEED_model (wosnat/HOT1A3-model), a genome-scale metabolic model of an organism or community that the file does not name: 4 reactions and 5 genes.
The model file names no subsystems; reactions are grouped by the subsystem or pathway that their identifiers have in BiGG, VMH, KEGG or MetaCyc, so a group may be only a fragment of its pathway.

1. ATP:glycerol 3-phosphotransferase, EC 2.7.1.30
   ATP + Glycerol -> ADP + H+ + Glycerol-3-phosphate  (cytosol_0)
   Genes: ACZ81_RS01015

2. acyl-CoA:sn-glycerol-3-phosphate 1-O-acyltransferase, EC 2.3.1.15
   H+ + Glycerol-3-phosphate + Acyl-CoA -> CoA + 1-Acyl-sn-glycerol 3-phosphate  (cytosol_0)
   Genes: ACZ81_RS03290 or ACZ81_RS19590

3. Diglucosyl diacylglycerol synthase, EC 2.4.1.-, 2.4.1.315
   UDP-glucose + Glcbeta1->3acyl2Gro <-> UDP + Diglucosyl-diacylglycerol  (cytosol_0)
   Genes: ACZ81_RS19380

4. Digalactosyl-diacylglycerol galactohydrolase, EC 3.2.1.22
   H2O + DGDG <-> Galactose + MGDG  (cytosol_0)
   Genes: ACZ81_RS01000

Subsystem: Glycerolipid metabolism